Pathway: 2-Oxocarboxylic acid metabolism - Bifidobacterium longum subsp. longum JDM301
KEGG pathway bll01210
Organism: Bifidobacterium longum subsp. longum JDM301 (Prokaryotes > Bacteria > Actinomycetota > Bifidobacterium)
Derived from the reference map by orthology, which does not show that the pathway is active here.
Class: Pathway map

2-Oxocarboxylic acids, also called 2-oxo acids and alpha-keto acids, are the most elementary set of metabolites that includes pyruvate (2-oxopropanoate), 2-oxobutanoate, oxaloacetate (2-oxosuccinate) and 2-oxoglutarate. This diagram illustrates the architecture of chain extension and modification reaction modules for 2-oxocarboxylic acids. The chain extension module RM001 is a tricarboxylic pathway where acetyl-CoA derived carbon is used to extend the chain length by one. The chain modification modules RM002 (including RM032) and RM033, together with a reductive amination step (RC00006 or RC00036), generate basic and branched-chain amino acids, respectively. The modification module RM030 is used in the biosynthesis of glucosinolates, a class of plant secondary metabolites, for conversion to oxime followed by addition of thio-glucose moiety. Furthermore, the chain extension from 2-oxoadipate to 2-oxosuberate is followed by coenzyme B biosynthesis in methonogenic archaea.

Valine/isoleucine biosynthesis, pyruvate => valine / 2-oxobutanoate => isoleucine (module M00019, complete in this genome)
1. Pyruvate => (S)-2-Acetolactate. (S)-2-Acetolactate + CO2 <=> 2 Pyruvate (R00226, EC 2.2.1.6). Catalysed by acetolactate synthase I/II/III large subunit: BLJ_0374; acetolactate synthase I/III small subunit: ilvH (BLJ_0373).
2. (S)-2-Acetolactate <=> 3-Hydroxy-3-methyl-2-oxobutanoic acid (R05071, EC 1.1.1.86). Catalysed by ketol-acid reductoisomerase: BLJ_0103, BLJ_0105, BLJ_0120.
3. 3-Hydroxy-3-methyl-2-oxobutanoic acid => (R)-2,3-Dihydroxy-3-methylbutanoate. (R)-2,3-Dihydroxy-3-methylbutanoate + NADP+ <=> 3-Hydroxy-3-methyl-2-oxobutanoic acid + NADPH + H+ (R04440, EC 1.1.1.86). Catalysed by ketol-acid reductoisomerase: BLJ_0103, BLJ_0105, BLJ_0120.
* Alternative to steps 2-3: (S)-2-Acetolactate => (R)-2,3-Dihydroxy-3-methylbutanoate. (R)-2,3-Dihydroxy-3-methylbutanoate + NADP+ <=> (S)-2-Acetolactate + NADPH + H+ (R04439, EC 1.1.1.86). Catalysed by ketol-acid reductoisomerase: BLJ_0103, BLJ_0105, BLJ_0120.
4. (R)-2,3-Dihydroxy-3-methylbutanoate => 3-Methyl-2-oxobutanoic acid. (R)-2,3-Dihydroxy-3-methylbutanoate <=> 3-Methyl-2-oxobutanoic acid + H2O (R04441, EC 4.2.1.9). Catalysed by dihydroxy-acid dehydratase: BLJ_1504.
5. 3-Methyl-2-oxobutanoic acid <=> L-Valine. L-Valine + 2-Oxoglutarate <=> 3-Methyl-2-oxobutanoic acid + L-Glutamate (R01214, EC 2.6.1.42). Catalysed by branched-chain amino acid aminotransferase: BLJ_0899.
6. New starting compound: 2-Oxobutanoate => (S)-2-Aceto-2-hydroxybutanoate. Pyruvate + 2-Oxobutanoate <=> (S)-2-Aceto-2-hydroxybutanoate + CO2 (R08648, EC 2.2.1.6). Catalysed by acetolactate synthase I/II/III large subunit: BLJ_0374; acetolactate synthase I/III small subunit: ilvH.
7. (S)-2-Aceto-2-hydroxybutanoate <=> (R)-3-Hydroxy-3-methyl-2-oxopentanoate (R05069, EC 1.1.1.86). Catalysed by ketol-acid reductoisomerase: BLJ_0103, BLJ_0105, BLJ_0120.
8. (R)-3-Hydroxy-3-methyl-2-oxopentanoate => (R)-2,3-Dihydroxy-3-methylpentanoate. (R)-2,3-Dihydroxy-3-methylpentanoate + NADP+ <=> (R)-3-Hydroxy-3-methyl-2-oxopentanoate + NADPH + H+ (R05068, EC 1.1.1.86). Catalysed by ketol-acid reductoisomerase: BLJ_0103, BLJ_0105, BLJ_0120.
9. (R)-2,3-Dihydroxy-3-methylpentanoate => (S)-3-Methyl-2-oxopentanoic acid. (R)-2,3-Dihydroxy-3-methylpentanoate <=> (S)-3-Methyl-2-oxopentanoic acid + H2O (R05070, EC 4.2.1.9). Catalysed by dihydroxy-acid dehydratase: BLJ_1504.
10. (S)-3-Methyl-2-oxopentanoic acid <=> L-Isoleucine. L-Isoleucine + 2-Oxoglutarate <=> (S)-3-Methyl-2-oxopentanoic acid + L-Glutamate (R02199, EC 2.6.1.42). Catalysed by branched-chain amino acid aminotransferase: BLJ_0899.

Citrate cycle, first carbon oxidation, oxaloacetate => 2-oxoglutarate (module M00010, complete in this genome)
1. Oxaloacetate + Acetyl-CoA => Citrate. Citrate + CoA <=> Acetyl-CoA + H2O + Oxaloacetate (R00351, EC 2.3.3.1). Catalysed by citrate synthase: BLJ_1565.
2. Citrate => Isocitrate. Citrate <=> cis-Aconitate + H2O (R01325, EC 4.2.1.3). Catalysed by aconitate hydratase A / 2-methylisocitrate dehydratase: BLJ_1203. Then: Isocitrate <=> cis-Aconitate + H2O (R01900, EC 4.2.1.3). Catalysed by aconitate hydratase A / 2-methylisocitrate dehydratase: BLJ_1203. Alternatively: Citrate <=> Isocitrate (R01324, EC 4.2.1.3). Catalysed by aconitate hydratase A / 2-methylisocitrate dehydratase: BLJ_1203.
3. Isocitrate => 2-Oxoglutarate. Isocitrate + NADP+ <=> Oxalosuccinate + NADPH + H+ (R01899, EC 1.1.1.42). Catalysed by isocitrate dehydrogenase: BLJ_1107. Then: Oxalosuccinate <=> 2-Oxoglutarate + CO2 (R00268, EC 1.1.1.42). Catalysed by isocitrate dehydrogenase: BLJ_1107. Alternatively: Isocitrate + NADP+ <=> 2-Oxoglutarate + CO2 + NADPH + H+ (R00267, EC 1.1.1.42). Catalysed by isocitrate dehydrogenase: BLJ_1107.

Ornithine biosynthesis, glutamate => ornithine (module M00028, complete in this genome)
1. L-Glutamate => N-Acetyl-L-glutamate. Acetyl-CoA + L-Glutamate <=> CoA + N-Acetyl-L-glutamate (R00259, EC 2.3.1.1). Catalysed by glutamate N-acetyltransferase / amino-acid N-acetyltransferase: argJ (BLJ_0637).
2. N-Acetyl-L-glutamate => N-Acetyl-L-glutamate 5-phosphate. ATP + N-Acetyl-L-glutamate <=> ADP + N-Acetyl-L-glutamate 5-phosphate (R02649, EC 2.7.2.8). Catalysed by acetylglutamate kinase: BLJ_0638.
3. N-Acetyl-L-glutamate 5-phosphate => N-Acetyl-L-glutamate 5-semialdehyde. N-Acetyl-L-glutamate 5-semialdehyde + Orthophosphate + NADP+ <=> N-Acetyl-L-glutamate 5-phosphate + NADPH + H+ (R03443, EC 1.2.1.38). Catalysed by N-acetyl-gamma-glutamyl-phosphate reductase: argC (BLJ_0636).
4. N-Acetyl-L-glutamate 5-semialdehyde => N-Acetylornithine. N-Acetylornithine + 2-Oxoglutarate <=> N-Acetyl-L-glutamate 5-semialdehyde + L-Glutamate (R02283, EC 2.6.1.11). Catalysed by acetylornithine/N-succinyldiaminopimelate aminotransferase: argD (BLJ_0639).
5. N-Acetylornithine => L-Ornithine. N-Acetylornithine + L-Glutamate <=> L-Ornithine + N-Acetyl-L-glutamate (R02282, EC 2.3.1.35). Catalysed by glutamate N-acetyltransferase / amino-acid N-acetyltransferase: argJ.

Leucine biosynthesis, 2-oxoisovalerate => 2-oxoisocaproate (module M00432, complete in this genome)
1. 3-Methyl-2-oxobutanoic acid + Acetyl-CoA => alpha-Isopropylmalate. alpha-Isopropylmalate + CoA <=> Acetyl-CoA + 3-Methyl-2-oxobutanoic acid + H2O (R01213, EC 2.3.3.13). Catalysed by 2-isopropylmalate synthase: BLJ_0152.
2. alpha-Isopropylmalate => (2R,3S)-3-Isopropylmalate. alpha-Isopropylmalate <=> 2-Isopropylmaleate + H2O (R03968, EC 4.2.1.33). Catalysed by 3-isopropylmalate/(R)-2-methylmalate dehydratase large subunit: BLJ_1851; 3-isopropylmalate/(R)-2-methylmalate dehydratase small subunit: leuD (BLJ_1850). Then: (2R,3S)-3-Isopropylmalate <=> 2-Isopropylmaleate + H2O (R04001, EC 4.2.1.33). Catalysed by 3-isopropylmalate/(R)-2-methylmalate dehydratase large subunit: BLJ_1851; 3-isopropylmalate/(R)-2-methylmalate dehydratase small subunit: leuD.
3. (2R,3S)-3-Isopropylmalate => 4-Methyl-2-oxopentanoate. (2R,3S)-3-Isopropylmalate + NAD+ <=> (2S)-2-Isopropyl-3-oxosuccinate + NADH + H+ (R04426, EC 1.1.1.85). Catalysed by 3-isopropylmalate dehydrogenase: BLJ_0446. Then: 4-Methyl-2-oxopentanoate + CO2 <=> (2S)-2-Isopropyl-3-oxosuccinate (R01652). Non-enzymatic.

Isoleucine biosynthesis, pyruvate => 2-oxobutanoate (module M00535, partly present)
1. Pyruvate => (R)-2-Methylmalate. Reaction R07399. No gene is listed for this step.
2. (R)-2-Methylmalate => 2-Methylmaleate. (R)-2-Methylmalate <=> 2-Methylmaleate + H2O (R03896, EC 4.2.1.35). Catalysed by 3-isopropylmalate/(R)-2-methylmalate dehydratase large subunit: BLJ_1851; 3-isopropylmalate/(R)-2-methylmalate dehydratase small subunit: leuD.
3. 2-Methylmaleate => D-erythro-3-Methylmalate. 2-Methylmaleate + H2O <=> D-erythro-3-Methylmalate (R03898, EC 4.2.1.35). Catalysed by 3-isopropylmalate/(R)-2-methylmalate dehydratase large subunit: BLJ_1851; 3-isopropylmalate/(R)-2-methylmalate dehydratase small subunit: leuD.
4. D-erythro-3-Methylmalate => 2-Oxobutanoate. 2-Oxobutanoate + CO2 + NADH + H+ <=> D-erythro-3-Methylmalate + NAD+ (R00994, EC 1.1.1.85). Catalysed by 3-isopropylmalate dehydrogenase: BLJ_0446.

Further reactions
* L-Aspartate => 4-Phospho-L-aspartate. ATP + L-Aspartate <=> ADP + 4-Phospho-L-aspartate (R00480, EC 2.7.2.4). Catalysed by aspartate kinase: BLJ_0147.
* 4-Phospho-L-aspartate => L-Aspartate 4-semialdehyde. L-Aspartate 4-semialdehyde + Orthophosphate + NADP+ <=> 4-Phospho-L-aspartate + NADPH + H+ (R02291, EC 1.2.1.11). Catalysed by aspartate-semialdehyde dehydrogenase: BLJ_0149.
* 2-Oxoglutarate <=> L-Glutamate. L-Alanine + 2-Oxoglutarate <=> Pyruvate + L-Glutamate (R00258, EC 2.6.1.2). Catalysed by alanine-synthesizing transaminase: BLJ_1063.
* Links 2-Oxoglutarate + L-Phenylalanine and L-Glutamate + Phenylpyruvate. L-Phenylalanine + 2-Oxoglutarate <=> Phenylpyruvate + L-Glutamate (R00694, EC 2.6.1.1). Catalysed by aspartate aminotransferase: BLJ_1824; aspartate aminotransferase: BLJ_0962.
* Links 2-Oxoglutarate + L-Tyrosine and L-Glutamate + 3-(4-Hydroxyphenyl)pyruvate. L-Tyrosine + 2-Oxoglutarate <=> 3-(4-Hydroxyphenyl)pyruvate + L-Glutamate (R00734, EC 2.6.1.1). Catalysed by aspartate aminotransferase: BLJ_1824; aspartate aminotransferase: BLJ_0962.
* 2-Oxoglutarate => Succinyl-CoA. 2-Oxoglutarate + CoA + NAD+ <=> Succinyl-CoA + CO2 + NADH + H+ (R08549, EC 1.2.1.105). Catalysed by dihydrolipoyl dehydrogenase: BLJ_0626.
* 2-Oxoadipate => Glutaryl-CoA. 2-Oxoadipate + CoA + NAD+ <=> Glutaryl-CoA + CO2 + NADH + H+ (R01933, EC 1.2.1.-). Catalysed by dihydrolipoyl dehydrogenase: BLJ_0626.
* Pyruvate => Acetyl-CoA. Pyruvate + CoA + NAD+ <=> Acetyl-CoA + CO2 + NADH + H+ (R00209, EC 1.2.1.104). Catalysed by dihydrolipoyl dehydrogenase: BLJ_0626.
* (S)-2-Acetolactate => (R)-Acetoin. (S)-2-Acetolactate <=> (R)-Acetoin + CO2 (R02948, EC 4.1.1.5). Catalysed by acetolactate decarboxylase: BLJ_1754.
* 3-Methyl-2-oxobutanoic acid => 2-Methylpropanoyl-CoA. 3-Methyl-2-oxobutanoic acid + CoA + NAD+ <=> 2-Methylpropanoyl-CoA + CO2 + NADH + H+ (R01210, EC 1.2.1.25). Catalysed by dihydrolipoyl dehydrogenase: BLJ_0626.
* 2-Oxobutanoate <=> (S)-2-Aminobutanoate. (S)-2-Aminobutanoate + 2-Oxoglutarate <=> 2-Oxobutanoate + L-Glutamate (R10991, EC 2.6.1.42). Catalysed by branched-chain amino acid aminotransferase: BLJ_0899.
* (S)-3-Methyl-2-oxopentanoic acid => (S)-2-Methylbutanoyl-CoA. (S)-3-Methyl-2-oxopentanoic acid + CoA + NAD+ <=> (S)-2-Methylbutanoyl-CoA + CO2 + NADH + H+ (R03171, EC 1.2.1.25). Catalysed by dihydrolipoyl dehydrogenase: BLJ_0626.
* Oxaloacetate <=> L-Aspartate. L-Aspartate + 2-Oxoglutarate <=> Oxaloacetate + L-Glutamate (R00355, EC 2.6.1.1). Catalysed by aspartate aminotransferase: BLJ_1824; aspartate aminotransferase: BLJ_0962.
* alpha-Isopropylmalate => (2R,3S)-3-Isopropylmalate. (2R,3S)-3-Isopropylmalate <=> alpha-Isopropylmalate (R10170, EC 4.2.1.33). Catalysed by 3-isopropylmalate/(R)-2-methylmalate dehydratase large subunit: BLJ_1851; 3-isopropylmalate/(R)-2-methylmalate dehydratase small subunit: leuD.
* (2R,3S)-3-Isopropylmalate => 4-Methyl-2-oxopentanoate. (2R,3S)-3-Isopropylmalate + NAD+ <=> 4-Methyl-2-oxopentanoate + CO2 + NADH + H+ (R10052, EC 1.1.1.85). Catalysed by 3-isopropylmalate dehydrogenase: BLJ_0446.
* 4-Methyl-2-oxopentanoate <=> L-Leucine. L-Leucine + 2-Oxoglutarate <=> 4-Methyl-2-oxopentanoate + L-Glutamate (R01090, EC 2.6.1.42). Catalysed by branched-chain amino acid aminotransferase: BLJ_0899.
* 4-Methyl-2-oxopentanoate => 3-Methylbutanoyl-CoA. 4-Methyl-2-oxopentanoate + CoA + NAD+ <=> 3-Methylbutanoyl-CoA + CO2 + NADH + H+ (R01651, EC 1.2.1.25). Catalysed by dihydrolipoyl dehydrogenase: BLJ_0626.
* 2-(2'-Methylthio)ethylmalic acid <=> 3-(2'-Methylthio)ethylmalic acid (R08620, EC 4.2.1.170). Catalysed by 3-isopropylmalate/(R)-2-methylmalate dehydratase large subunit: BLJ_1851.
* Links 2-Oxo-5-methylthiopentanoic acid and Homomethionine. 2-Oxo-5-methylthiopentanoic acid + L-Amino acid <=> Homomethionine + 2-Oxo acid (R08622, EC 2.6.1.-). Catalysed by branched-chain amino acid aminotransferase: BLJ_0899.
* 2-(3'-Methylthio)propylmalic acid <=> 3-(3'-Methylthio)propylmalic acid (R08624, EC 4.2.1.170). Catalysed by 3-isopropylmalate/(R)-2-methylmalate dehydratase large subunit: BLJ_1851.
* Links 2-Oxo-6-methylthiohexanoic acid and Dihomomethionine. 2-Oxo-6-methylthiohexanoic acid + L-Amino acid <=> Dihomomethionine + 2-Oxo acid (R08626, EC 2.6.1.-). Catalysed by branched-chain amino acid aminotransferase: BLJ_0899.
* 2-(4'-Methylthio)butylmalic acid <=> 3-(4'-Methylthio)butylmalic acid (R08628, EC 4.2.1.170). Catalysed by 3-isopropylmalate/(R)-2-methylmalate dehydratase large subunit: BLJ_1851.
* 2-(5'-Methylthio)pentylmalic acid <=> 3-(5'-Methylthio)pentylmalic acid (R08634, EC 4.2.1.170). Catalysed by 3-isopropylmalate/(R)-2-methylmalate dehydratase large subunit: BLJ_1851.
* 2-(6'-Methylthio)hexylmalic acid <=> 3-(6'-Methylthio)hexylmalic acid (R08641, EC 4.2.1.170). Catalysed by 3-isopropylmalate/(R)-2-methylmalate dehydratase large subunit: BLJ_1851.
* 2-(7'-Methylthio)heptylmalic acid <=> 3-(7'-Methylthio)heptylmalic acid (R08645, EC 4.2.1.170). Catalysed by 3-isopropylmalate/(R)-2-methylmalate dehydratase large subunit: BLJ_1851.

Modules complete in this genome
* Valine/isoleucine biosynthesis, pyruvate => valine / 2-oxobutanoate => isoleucine (M00019)
* Ornithine biosynthesis, glutamate => ornithine (M00028)
* Citrate cycle, first carbon oxidation, oxaloacetate => 2-oxoglutarate (M00010)
* Leucine biosynthesis, 2-oxoisovalerate => 2-oxoisocaproate (M00432)

Related pathways
* Citrate cycle (TCA cycle); Arginine biosynthesis; Alanine, aspartate and glutamate metabolism; Glycine, serine and threonine metabolism; Cysteine and methionine metabolism; Valine, leucine and isoleucine biosynthesis; Lysine biosynthesis; Lysine degradation; Pyruvate metabolism; Propanoate metabolism; Methane metabolism
